Escherichia_16 (cgj-tang/MAMBO_MCMC_run): Fatty Acid Degradation
Organism: Escherichia coli 83972
5 reactions and 13 genes.
The model file names no subsystems; reactions are grouped by the subsystem or pathway that their identifiers have in BiGG, VMH, KEGG or MetaCyc, so a group may be only a fragment of its pathway.

reaction | equation | compartment | EC | gene rule | PMID
rxn01451_c0: (S)-3-Hydroxybutanoyl-CoA:NAD+ oxidoreductase | NAD + (S)-3-Hydroxybutyryl-CoA <=> NADH + H+ + Acetoacetyl-CoA | cytosol_0 | 1.1.1.211, 1.1.1.35 | (unknown gene and ((fig|525281.3.peg.4813) or (fig|525281.3.peg.4149))) or ((fig|525281.3.peg.4813) or (fig|525281.3.peg.4149)) | -
rxn00178_c0: Acetyl-CoA:acetyl-CoA C-acetyltransferase | 2 Acetyl-CoA <=> CoA + Acetoacetyl-CoA | cytosol_0 | 2.3.1.9 | ((fig|525281.3.peg.4150) or (fig|525281.3.peg.4814)) or ((fig|525281.3.peg.4601) or (fig|525281.3.peg.4033)) | -
rxn05871_c0: primary_alcohol:NAD+ oxidoreductase | NAD + 1-Alcohol <=> NADH + H+ + RCHO | cytosol_0 | 1.1.1.1, 1.1.1.71 | (fig|525281.3.peg.1041) or (fig|525281.3.peg.1594) or (fig|525281.3.peg.2569) or (fig|525281.3.peg.183) or (fig|525281.3.peg.3046) or (fig|525281.3.peg.3416) or (fig|525281.3.peg.2267) | -
rxn02345_c0: (S)-3-Hydroxybutanoyl-CoA 3-epimerase | (S)-3-Hydroxybutyryl-CoA <=> (R)-3-Hydroxybutanoyl-CoA | cytosol_0 | 5.1.2.3 | ((fig|525281.3.peg.4149) or (fig|525281.3.peg.4813)) or ((fig|525281.3.peg.4149) or (fig|525281.3.peg.4813)) | -
rxn02167_c0: (S)-3-Hydroxybutanoyl-CoA hydro-lyase | (S)-3-Hydroxybutyryl-CoA <=> H2O + Crotonyl-CoA | cytosol_0 | 4.2.1.-, 4.2.1.17, 4.2.1.55 | (fig|525281.3.peg.4149) or (fig|525281.3.peg.4813) | -

Genes: fig|525281.3.peg.4813, fig|525281.3.peg.4149, fig|525281.3.peg.4150, fig|525281.3.peg.4814, fig|525281.3.peg.4601, fig|525281.3.peg.4033, fig|525281.3.peg.1041, fig|525281.3.peg.1594, fig|525281.3.peg.2569, fig|525281.3.peg.183, fig|525281.3.peg.3046, fig|525281.3.peg.3416, fig|525281.3.peg.2267